One carbon pool by folate in Streptococcus agalactiae CJB111
Subsystem of 342617.7 (emmamglass/PATHGENN), a genome-scale metabolic model of Streptococcus agalactiae CJB111. It holds 13 reactions and 11 genes.
The model file names no subsystems; reactions are grouped by the subsystem or pathway that their identifiers have in BiGG, VMH, KEGG or MetaCyc, so a group may be only a fragment of its pathway.
The model names genes by KEGG entries, such as led:BBK82_43710. These are probably homologs, not this organism's own genes.

1. RXN-6321 (rxn24149_c), EC 2.1.2.10
   5-Formyltetrahydrofolate + H+ => H2O + 5-10-Methenyltetrahydrofolate  (cytosol)
   Genes: led:BBK82_43710

2. N2-Formyl-N1-(5-phospho-D-ribosyl)glycinamide formyltransferase (rxn35343_c), EC 2.1.2.2
   N-Formyl-GAR + 2 H+ + Tetrahydrofolate <=> 5-10-Methenyltetrahydrofolate + GAR + H2O  (cytosol)
   Genes: san:gbs0027

3. Methenyltetrahydrofolate Cyclohydrolase (rxn35246_c), EC 3.5.4.9
   H+ + 10-Formyltetrahydrofolate <=> H2O + 5-10-Methenyltetrahydrofolate  (cytosol)
   Genes: sag:SAG0494

4. Methylenetetrahydrofolate Dehydrogenase (Nadp+) (rxn32777_c), EC 1.5.1.5
   NADPH + 5-10-Methenyltetrahydrofolate <=> NADP + 5-10-Methylenetetrahydrofolate  (cytosol)
   Genes: sag:SAG0494

5. 5-Formyltetrahydrofolate Cyclo-Ligase (rxn32228_c), EC 6.3.3.2
   ATP + 5-Formyltetrahydrofolate => ADP + Phosphate + 5-10-Methenyltetrahydrofolate  (cytosol)
   Genes: lcn:C270_04450 or sag:SAG0403 or rum:CK1_06990

6. Formate--Tetrahydrofolate Ligase (rxn31923_c), EC 6.3.4.3
   Formate + Tetrahydrofolate + ATP <=> 10-Formyltetrahydrofolate + ADP + Phosphate  (cytosol)
   Genes: sagm:BSA_11280

7. 10-Formyltetrahydrofolate:L-methionyl-tRNA N-formyltransferase (rxn30128_c), EC 2.1.2.9
   L-Methionyl-tRNA + 10-Formyltetrahydrofolate <=> N-Formylmethionyl-tRNA + H+ + Tetrahydrofolate  (cytosol)
   Genes: ean:Eab7_1776 or eat:EAT1b_2867 or sag:SAG0316

8. 5,6,7,8-Tetrahydrofolate:Nadp+ Oxidoreductase (rxn12649_c), EC 1.5.1.3
   Folate + 2 NADPH + 2 H+ <=> 2 NADP + Tetrahydrofolate  (cytosol)
   Genes: sag:SAG1314

9. 5,6,7,8-tetrahydrofolate:NADP+ oxidoreductase (rxn30104_c), EC 1.5.1.3
   NADP + Tetrahydrofolate <=> NADPH + H+ + Dihydrofolate  (cytosol)
   Genes: sag:SAG1314

10. Dihydrofolate:NAD+ oxidoreductase (rxn01601_c), EC 1.5.1.3
   NAD + Dihydrofolate <=> NADH + H+ + Folate  (cytosol)
   Genes: sag:SAG1314

11. 5,6,7,8-Tetrahydrofolate:NAD+ oxidoreductase (rxn14120_c), EC 1.5.1.3
   2 NAD + Tetrahydrofolate <=> 2 NADH + 2 H+ + Folate  (cytosol)
   Genes: sag:SAG1314

12. Dihydrofolate:NADP+ oxidoreductase (rxn01602_c), EC 1.5.1.3
   NADP + Dihydrofolate <=> NADPH + H+ + Folate  (cytosol)
   Genes: sag:SAG1314

13. 5,6,7,8-Tetrahydrofolate:NAD+ oxidoreductase (rxn32434_c), EC 1.5.1.3
   NADH + H+ + Dihydrofolate <=> NAD + Tetrahydrofolate  (cytosol)
   Genes: sag:SAG1314